Path2Models BMID000000141320: Glycerophospholipid metabolism
Organism: Syntrophobotulus glycolicus (strain DSM 8271 / FlGlyR)
17 reactions and 23 genes.
The model assigns no subsystems; reactions are grouped by the KEGG pathway of their KEGG reaction, so a group may be only a fragment of its pathway. Arrows are two-way because the pipeline did not curate directions.

- H(+) + CMP + 3-sn-phosphatidyl-L-serine ⇌ a CDP-diacylglycerol + L-serine in the intracellular. CDP-diacylglycerol:L-serine 3-phosphatidyltransferase (EC 2.7.8.8), encoded by Sgly_2094 or MetaCyc_GHJ4_2126_MONOMER.
- H(+) + diphosphate(3-) + a CDP-diacylglycerol ⇌ H(+) + a 1,2-diacylglycerol-3-phosphate + CTP(3-) in the intracellular. CTP:phosphatidate cytidyltransferase (EC 2.7.7.41), encoded by Sgly_2262 or MetaCyc_GHJ4_2317_MONOMER.
- a 1,2-diacylglycerol-3-phosphate + CoA ⇌ 1-acyl-sn-glycerol 3-phosphate + acyl-CoA in the intracellular. acyl-CoA:1-acyl-sn-glycerol-3-phosphate 2-O-acyltransferase (EC 2.3.1.51), encoded by Sgly_1691 or Sgly_2389 or MetaCyc_GHJ4_2444_MONOMER.
- CoA + 1-acyl-sn-glycerol 3-phosphate ⇌ acyl-CoA + sn-glycerol 3-phosphate(2-) in the intracellular. acyl-CoA:sn-glycerol-3-phosphate 1-O-acyltransferase (EC 2.3.1.15), encoded by Sgly_1696 or Sgly_2314 or MetaCyc_GHJ4_1722_MONOMER.
- H(+) + NADH(2-) + glycerone phosphate ⇌ sn-glycerol 3-phosphate(2-) + NAD(+) in the intracellular. sn-Glycerol-3-phosphate:NAD+ 2-oxidoreductase (EC 1.1.1.261, 1.1.1.8, 1.1.1.94), encoded by Sgly_1697.
- H(+) + NADPH + glycerone phosphate ⇌ NADP(+) + sn-glycerol 3-phosphate(2-) in the intracellular. sn-Glycerol-3-phosphate:NADP+ 2-oxidoreductase (EC 1.1.1.261, 1.1.1.94), encoded by Sgly_1697 or MetaCyc_GHJ4_1723_MONOMER.
- H(+) + CMP + 3-(3-sn-phosphatidyl)-sn-glycerol 1-phosphate ⇌ a CDP-diacylglycerol + sn-glycerol 3-phosphate(2-) in the intracellular. CDP-diacylglycerol:sn-glycerol-3-phosphate 3-phosphatidyltransferase (EC 2.7.8.5), encoded by Sgly_1527 or Sgly_2213 or MetaCyc_GHJ4_2250_MONOMER.
- H(+) + CMP + a cardiolipin ⇌ a CDP-diacylglycerol + sn-glycerol 3-phosphate(2-) in the intracellular. CDP-diacylglycerol:phosphatidylglycerol 3-phosphatidyltransferase (EC 2.7.8.-, 2.7.8.5), encoded by Sgly_0021 or Sgly_1675.
- alditol + a cardiolipin ⇌ 2 sn-glycerol 3-phosphate(2-) in the intracellular. R07390 (EC 2.7.8.-), encoded by Sgly_0021 or Sgly_1675 or MetaCyc_GHJ4_1701_MONOMER.
- H(+) + diphosphate(3-) + CDP-glycerol(2-) ⇌ H(+) + CTP(3-) + sn-glycerol 3-phosphate(2-) in the intracellular. CTP:sn-glycerol-3-phosphate cytidylyltransferase (EC 2.7.7.39), no gene assigned.
- H(+) + a 1,2-diacylglycerol-3-phosphate + CDP ⇌ 1,2-diacyl-sn-glycerol + CTP(3-) in the intracellular. CTP:1,2-diacyl-sn-glycerol 3-phosphotransferase (EC 2.7.1.174), encoded by Sgly_2423.
- H(+) + a 1,2-diacylglycerol-3-phosphate + ADP ⇌ ATP + 1,2-diacyl-sn-glycerol in the intracellular. ATP:1,2-diacylglycerol 3-phosphotransferase (EC 2.7.1.107), encoded by Sgly_2423 or MetaCyc_GHJ4_2481_MONOMER.
- 1,2-diacyl-sn-glycerol + phosphate ⇌ a 1,2-diacylglycerol-3-phosphate + H2O in the intracellular. 1,2-diacyl-sn-glycerol 3-phosphate phosphohydrolase (EC 3.1.3.4, 3.1.3.81), encoded by Sgly_2423.
- H2O + 3-(3-sn-phosphatidyl)-sn-glycerol 1-phosphate ⇌ sn-glycerol 3-phosphate(2-) + phosphate in the intracellular. Phosphatidylglycerophosphate phosphohydrolase (EC 3.1.3.27), no gene assigned.
- ethanolamine + 3-sn-phosphatidyl-L-serine ⇌ sn-glycero-3-phosphoethanolamine zwitterion + L-serine in the intracellular. L-1-phosphatidylethanolamine:L-serine phosphatidyltransferase (EC 2.7.8.29), encoded by Sgly_2934.
- H(+) + 3-sn-phosphatidyl-L-serine ⇌ CO(2) + sn-glycero-3-phosphoethanolamine zwitterion in the intracellular. Phsophatidyl-L-serine carboxy-lyase (EC 4.1.1.65), encoded by Sgly_2934 or MetaCyc_GHJ4_2997_MONOMER.
- diphosphate(3-) + sn-3-O-(geranylgeranyl)glycerol 1-phosphate(2-) ⇌ sn-glycerol 1-phosphate(2-) + Geranylgeranyl diphosphate in the intracellular. Geranylgeranyl diphosphate:sn-glyceryl phosphate geranylgeranyltransferase (EC 2.5.1.41), encoded by MetaCyc_GHJ4_3398_MONOMER.